Glycolysis/gluconeogenesis in Escherichia coli DEC13B
Subsystem of AGORA2 Escherichia coli DEC13B, a genome-scale metabolic model of Escherichia coli DEC13B, version 2.01. It holds 38 reactions and 63 genes.

1. 6-phospho-beta-glucosidase, EC 3.2.1.86
   Water + Salicin 6-phosphate -> 2-(Hydroxymethyl)phenol + D-Glucose 6-phosphate  (cytosol)
   Genes: WP_000110316.1 or WP_001307385.1 or BE67_RS03875 or WP_000643241.1 or BE67_RS08055 or WP_000078722.1
   MetaNetX MNXR68225

2. alpha-D-Glucose 6-phosphate ketol-isomerase, EC 5.3.1.9
   D-Glucose 6-phosphate <-> beta-D-glucose 6-phosphate  (cytosol)
   Genes: BE67_RS02075 or WP_000790009.1
   MetaNetX MNXR69084

3. beta-D-Glucose 6-phosphate ketol-isomerase, EC 5.3.1.9
   beta-D-glucose 6-phosphate <-> D-Fructose 6-phosphate  (cytosol)
   Genes: BE67_RS02075 or WP_000790009.1
   MetaNetX MNXR82946

4. Phosphofructokinase, EC 2.7.1.11
   ATP + D-Fructose 6-phosphate -> ADP + D-Fructose 1,6-bisphosphate + proton  (cytosol)
   Genes: 868197.3.1622_23.peg or 868197.3.4017_22.peg
   MetaNetX MNXR102507

5. Fructose-Bisphosphate Aldolase, EC 4.1.2.13
   D-Fructose 1,6-bisphosphate <-> Dihydroxyacetone phosphate + Glyceraldehyde 3-phosphate  (cytosol)
   Genes: 868197.3.2031_4.peg or 868197.3.2907_5.peg
   Rhea 14732; KEGG R01068; MetaNetX MNXR99459

6. Triose-Phosphate Isomerase, EC 5.3.1.1
   Dihydroxyacetone phosphate <-> Glyceraldehyde 3-phosphate  (cytosol)
   Genes: 868197.3.4022_45.peg
   KEGG R01015; MetaNetX MNXR104918

7. Glyceraldehyde-3-Phosphate Dehydrogenase, EC 1.2.1.12, 1.2.1.59
   Glyceraldehyde 3-phosphate + Nicotinamide adenine dinucleotide + hydrogenphosphate <-> 3-Phospho-D-glyceroyl phosphate + proton + Nicotinamide adenine dinucleotide - reduced  (cytosol)
   Rhea 10303; KEGG R01061; MetaNetX MNXR100040

8. Acylphosphatase, EC 3.6.1.7
   3-Phospho-D-glyceroyl phosphate + Water -> 3-Phospho-D-glycerate + proton + hydrogenphosphate  (cytosol)
   Genes: BE67_RS17130
   KEGG R01515; MetaNetX MNXR95410

9. Phosphoglycerate Kinase, EC 2.7.2.3
   3-Phospho-D-glycerate + ATP <-> 3-Phospho-D-glyceroyl phosphate + ADP  (cytosol)
   Genes: 868197.3.2908_30.peg
   Rhea 14804; KEGG R01512; MetaNetX MNXR102538

10. Diphosphoglyceromutase, EC 5.4.2.4
   3-Phospho-D-glyceroyl phosphate <-> 2,3-bisphosphonato-D-glycerate(5-) + proton  (cytosol)
   Genes: BE67_RS12345
   MetaNetX MNXR97765

11. Phosphoglycerate Mutase, EC 5.4.2.1, 5.4.2.11, 5.4.2.12
   D-Glycerate 2-phosphate <-> 3-Phospho-D-glycerate  (cytosol)
   Genes: 868197.3.3670_34.peg or 868197.3.4511_33.peg or 868197.3.702_33.peg
   Rhea 15904; KEGG R01518; MetaNetX MNXR102547

12. Fructose-Bisphosphatase, EC 3.1.3.11
   D-Fructose 1,6-bisphosphate + Water -> D-Fructose 6-phosphate + hydrogenphosphate  (cytosol)
   Genes: 868197.3.2919_10.peg or 868197.3.4028_10.peg or 868197.3.4362_8.peg
   MetaNetX MNXR99465

13. Glucose-6-Phosphate Isomerase, EC 5.3.1.9
   D-Glucose 6-phosphate <-> D-Fructose 6-phosphate  (cytosol)
   Genes: 868197.3.4125_27.peg
   MetaNetX MNXR102535

14. phosphoglucomutase, EC 5.4.2.2
   beta D-Glucose 1-phosphate <-> beta-D-glucose 6-phosphate  (cytosol)
   Genes: (BE67_RS15280 or WP_000775787.1) or (BE67_RS15280 or WP_000775787.1)
   MetaNetX MNXR6562

15. Phosphoglucomutase, EC 5.4.2.2, 5.4.2.5, 5.4.2.8
   D-Glucose 1-phosphate <-> D-Glucose 6-phosphate  (cytosol)
   Genes: (BE67_RS18465 or WP_001358545.1) or (BE67_RS15280 or WP_000775787.1)
   KEGG R08639; MetaNetX MNXR102548

16. Salicin 6 phosphate glucohydrolase, EC 3.2.1.86
   Water + Salicin 6-phosphate -> 2-(Hydroxymethyl)phenol + beta-D-glucose 6-phosphate  (cytosol)
   Genes: BE67_RS08950 or (WP_000110316.1 or WP_001307385.1 or WP_000643241.1 or BE67_RS03875 or BE67_RS08055 or WP_000078722.1) or (WP_000110316.1 or WP_000078722.1 or BE67_RS08055 or BE67_RS03875 or WP_000643241.1 or WP_001307385.1)
   MetaNetX MNXR54928

17. Arbutin 6-phosphate glucohydrolase, EC 3.2.1.86
   Arbutin 6-phosphate + Water -> D-Glucose 6-phosphate + Hydroquinone  (cytosol)
   Genes: WP_001307385.1 or BE67_RS03875 or WP_000643241.1 or BE67_RS08055 or WP_000078722.1 or WP_000110316.1
   MetaNetX MNXR80352

18. Arbutin 6-phosphate glucohydrolase, EC 3.2.1.86
   Arbutin 6-phosphate + Water -> beta-D-glucose 6-phosphate + Hydroquinone  (cytosol)
   Genes: BE67_RS08950 or (WP_000110316.1 or BE67_RS03875 or WP_000643241.1 or WP_000078722.1 or BE67_RS08055 or WP_001307385.1) or (WP_000110316.1 or WP_001307385.1 or WP_000078722.1 or BE67_RS08055 or BE67_RS03875 or WP_000643241.1)
   MetaNetX MNXR79708

19. alpha-D-Hexose 1-phosphate 1,6-phosphomutase
   alpha-D-Hexose 1-phosphate <-> alpha-D-Hexose 6-phosphate  (cytosol)
   Genes: BE67_RS15280 or WP_000775787.1

20. alcohol dehydrogenase (ethanol), EC 1.1.1.1, 1.1.1.71
   Ethanol + Nicotinamide adenine dinucleotide <-> Acetaldehyde + proton + Nicotinamide adenine dinucleotide - reduced  (cytosol)
   Genes: (WP_000737353.1 or BE67_RS03065 or BE67_RS20105 or WP_001345756.1 or BE67_RS00850 or BE67_RS15955 or BE67_RS04530) or (BE67_RS20105 or WP_001345756.1 or BE67_RS00850 or BE67_RS15955 or WP_000737353.1 or BE67_RS03065 or BE67_RS04530)
   Rhea 25293; KEGG R00754; MetaNetX MNXR95725

21. Aldehyde Dehydrogenase (Acetaldehyde, NAD), EC 1.2.1.3, 1.2.1.5
   Acetaldehyde + Water + Nicotinamide adenine dinucleotide -> Acetate + 2 proton + Nicotinamide adenine dinucleotide - reduced  (cytosol)
   Genes: WP_001075690.1 or WP_000153502.1 or WP_000183978.1
   Rhea 25297; KEGG R00710; MetaNetX MNXR95749

22. Acetyl Coenzyme A Synthetase, EC 6.2.1.1
   Acetate + ATP + Coenzyme A -> Acetyl-CoA + AMP + Diphosphate  (cytosol)
   Genes: WP_000078244.1 or BE67_RS01855
   Rhea 23179; KEGG R00235; MetaNetX MNXR95413

23. pyruvate dehydrogenase (dihydrolipoamide) reversible, EC 2.3.1.12
   S-Acetyldihydrolipoamide + Coenzyme A <-> Acetyl-CoA + dihydrolipoamide  (cytosol)
   Genes: BE67_RS21065
   MetaNetX MNXR55828

24. pyruvate dehydrogenase (dihydrolipoamide dehydrogenase), EC 1.8.1.4
   dihydrolipoamide + Nicotinamide adenine dinucleotide -> proton + lipoamide + Nicotinamide adenine dinucleotide - reduced  (cytosol)
   Genes: BE67_RS21060 or BE67_RS21060 or BE67_RS20230
   MetaNetX MNXR55548

25. aldehyde dehydrogenase D glyceraldehyde NAD
   D-Glyceraldehyde + Water + Nicotinamide adenine dinucleotide -> D-glycerate + 2 proton + Nicotinamide adenine dinucleotide - reduced  (cytosol)
   Genes: WP_001075690.1 or WP_000153502.1 or WP_000183978.1

26. 6-phospho-beta-glucosidase, EC 3.2.1.86
   6-Phospho-beta-D-glucosyl-(1,4)-D-glucose + Water -> D-Glucose 6-phosphate + D-glucose  (cytosol)
   Genes: (BE67_RS03875 or WP_000643241.1 or BE67_RS08055 or WP_000078722.1 or WP_001307385.1 or WP_000110316.1) or (BE67_RS08055 or WP_000078722.1 or BE67_RS03875 or WP_000643241.1 or WP_001307385.1 or WP_000110316.1)
   MetaNetX MNXR93692

27. aldose 1-epimerase (glucose), reversible, EC 5.1.3.3
   beta D-glucose <-> D-glucose  (cytosol)
   Genes: (BE67_RS18165 or BE67_RS03050) or BE67_RS18150
   MetaNetX MNXR93728

28. Hexokinase (D-Glucose:ATP), EC 2.7.1.1, 2.7.1.2
   ATP + D-glucose -> ADP + D-Glucose 6-phosphate + proton  (cytosol)
   Genes: WP_000170346.1 or BE67_RS10575
   Rhea 17828; KEGG R00299; MetaNetX MNXR100612

29. Enolase, EC 4.2.1.11
   D-Glycerate 2-phosphate <-> Water + Phosphoenolpyruvate  (cytosol)
   Genes: 868197.3.2747_3.peg
   Rhea 10167; KEGG R00658; MetaNetX MNXR97932

30. Pyruvate Kinase, EC 2.7.1.40
   ADP + proton + Phosphoenolpyruvate -> ATP + Pyruvate  (cytosol)
   Genes: 868197.3.1527_36.peg or 868197.3.1763_36.peg
   Rhea 18160; KEGG R00200; MetaNetX MNXR103371

31. L-Lactate Dehydrogenase, EC 1.1.1.27
   L-lactate + Nicotinamide adenine dinucleotide <-> proton + Nicotinamide adenine dinucleotide - reduced + Pyruvate  (cytosol)
   Genes: BE67_RS04430 or BE67_RS04430
   Rhea 23447; KEGG R00703; MetaNetX MNXR101040

32. phosphoenolpyruvate synthase, EC 2.7.9.2
   ATP + Water + Pyruvate -> AMP + 2 proton + Phosphoenolpyruvate + hydrogenphosphate  (cytosol)
   Genes: BE67_RS14240 or WP_000069375.1
   MetaNetX MNXR4414

33. fructose-1-phosphate kinase, EC 2.7.1.56
   ATP + D-Fructose 1-phosphate -> ADP + D-Fructose 1,6-bisphosphate + proton  (cytosol)
   Genes: (unknown gene and (BE67_RS11730 or WP_000091263.1)) or (WP_000053415.1 or BE67_RS18160)
   MetaNetX MNXR2301

34. Glucose-1-phosphatase, irreversible
   D-Glucose 1-phosphate + Water -> D-glucose + hydrogenphosphate  (cytosol)
   Genes: BE67_RS16970

35. glucose-1-phosphate adenylyltransferase, EC 2.7.7.27
   ATP + D-Glucose 1-phosphate + proton -> ADP alpha-D-glucoside(2-) + Diphosphate  (cytosol)
   Genes: unknown gene and (BE67_RS05360 or WP_000253975.1)
   MetaNetX MNXR33815

36. ATPD-glucose 6-phosphotransferase, EC 2.7.1.1
   ATP + beta D-glucose -> ADP + beta-D-glucose 6-phosphate + proton  (cytosol)
   Genes: WP_000170346.1 or BE67_RS10575
   MetaNetX MNXR5673

37. 3-Phospho-D-erythronate hydro-lyase
   3-Phospho-D-erythronate <-> Water + Phosphoenol-4-deoxy-3-tetrulosonate  (cytosol)
   Genes: WP_001255609.1 or BE67_RS11275

38. Phosphofructokinase, EC 2.7.1.11
   ATP + D-Tagatose 6-phosphate -> ADP + proton + D-Tagatose 1,6-biphosphate  (cytosol)
   Genes: (unknown gene and (BE67_RS11730 or WP_000091263.1)) or (BE67_RS18160 or WP_000053415.1)
   MetaNetX MNXR4173